Amino sugar and nucleotide sugar metabolism in an organism or community that the file does not name
Subsystem of B. stercoris H1 (complicatedZ/CGP), a genome-scale metabolic model of an organism or community that the file does not name. It holds 12 reactions and 13 genes.
The model file names no subsystems; reactions are grouped by the subsystem or pathway that their identifiers have in BiGG, VMH, KEGG or MetaCyc, so a group may be only a fragment of its pathway.

reaction | equation | compartment | EC | gene rule | PMID
rxn00292_c0: UDP-N-acetyl-D-glucosamine 2-epimerase | H2O + UDP-N-acetylglucosamine => UDP + N-Acetyl-D-mannosamine | cytosol | 3.2.1.183, 5.1.3.14 | DHLNFPBA_02689 | -
rxn01316_c0: phosphoenolpyruvate:N-acetyl-D-mannosamine C-(1-carboxyvinyl)transferase (phosphate-hydrolysing, 2-carboxy-2-oxoethyl-forming) | H2O + Phosphoenolpyruvate + N-Acetyl-D-mannosamine => Phosphate + Neu5Ac | cytosol | 2.5.1.56, 4.1.3.19 | DHLNFPBA_03102 | -
rxn00897_c0: N-acetyl-D-glucosamine 2-epimerase | N-Acetyl-D-glucosamine <=> N-Acetyl-D-mannosamine | cytosol | 2.7.1.59, 5.1.3.8 | DHLNFPBA_00828 | -
rxn08044_c0: N-acetylmuramate 6-phosphate hydro-lyase (N-acetyl-D-glucosamine 6-phosphate forming) | H2O + MurNAc 6-phosphate <=> H+ + D-Lactate + N-Acetyl-D-glucosamine 6-phosphate | cytosol | 4.2.1.126 | DHLNFPBA_01504 | -
rxn01484_c0: N-Acetyl-D-glucosamine-6-phosphate amidohydrolase | H2O + N-Acetyl-D-glucosamine 6-phosphate <=> Acetate + D-Glucosamine phosphate | cytosol | 3.5.1.25 | DHLNFPBA_01254 or DHLNFPBA_03473 | -
rxn00552_c0: D-glucosamine-6-phosphate aminohydrolase (ketol isomerizing) | H2O + D-Glucosamine phosphate => NH3 + D-fructose-6-phosphate | cytosol | 3.5.99.6 | DHLNFPBA_00170 or DHLNFPBA_01253 | -
rxn01485_c0: D-Glucosamine 1-phosphate 1,6-phosphomutase | D-Glucosamine1-phosphate <=> D-Glucosamine phosphate | cytosol | 5.4.2.10 | DHLNFPBA_02312 | -
rxn00297_c0: UDP-N-acetyl-D-glucosamine 2-epimerase | UDP-N-acetylglucosamine <=> UDP-N-acetyl-D-mannosamine | cytosol | 5.1.3.14 | DHLNFPBA_02689 | -
rxn02285_c0: UDP-N-acetylmuramate:NADP+ oxidoreductase | NADP + UDP-MurNAc <=> NADPH + H+ + UDP-N-acetylglucosamine enolpyruvate | cytosol | 1.1.1.158, 1.3.1.98 | DHLNFPBA_02102 | -
rxn00461_c0: Phosphoenolpyruvate:UDP-N-acetyl-D-glucosamine 1-carboxyvinyl-transferase | UDP-N-acetylglucosamine + Phosphoenolpyruvate => Phosphate + UDP-N-acetylglucosamine enolpyruvate | cytosol | 2.5.1.7 | DHLNFPBA_00325 | -
rxn00016_c0: chitobiose N-acetylglucosaminohydrolase | H2O + Chitobiose => 2 N-Acetyl-D-glucosamine | cytosol | 3.2.1.52 | DHLNFPBA_00338 | -
rxn00298_c0: UDP-N-acetyl-D-glucosamine:NAD+ 6-oxidoreductase | H2O + 2 NAD + UDP-N-acetylglucosamine <=> 2 NADH + 3 H+ + UDP-N-acetyl-D-glucosaminouronate | cytosol | 1.1.1.136 | DHLNFPBA_02824 | -